One subsystem of Model Exported from COBRA Toolbox (sybirg/S12_gem), a genome-scale metabolic model of an organism or community that the file does not name: 3 reactions and 4 genes.

1. (2-amino-4-hydroxy-7,8-dihydropteridin-6-yl)methyl-diphosphate:4-aminobenzoate 2-amino-4-hydroxydihydropteridine-6-methenyltransferase;dihydropteroate synthase
   (7,8-dihydropterin-6-yl)methyl diphosphate + 4-aminobenzoate -> 7,8-dihydropteroate + diphosphate  (unknownCompartment1)
   Genes: RPPX_RS13410

2. dihydrofolate synthetase;folylpolyglutamate synthase
   7,8-dihydropteroate + ATP + L-glutamate -> ADP + 7,8-dihydrofolate monoglutamate + H+ + phosphate  (unknownCompartment1)
   Genes: RPPX_RS17225

3. dihydrofolate reductase
   DIHYDROFOLATE-GLU-N + NADPH + H+ -> NADP+ + H4PteGlun  (unknownCompartment1)
   Genes: RPPX_RS10840 or RPPX_RS13895

Genes: RPPX_RS13410, RPPX_RS17225, RPPX_RS10840, RPPX_RS13895

Subsystem: tetrahydrofolate biosynthesis